Oxidative Phosphorylation in Enterococcus faecium 504
Subsystem of Enterococcus faecium 504 (maitevs/proyecto_redes), a genome-scale metabolic model of Enterococcus faecium 504. It holds 10 reactions and 10 genes.
The model file names no subsystems; reactions are grouped by the subsystem or pathway that their identifiers have in BiGG, VMH, KEGG or MetaCyc, so a group may be only a fragment of its pathway.

1. D-lactate dehydrogenase (LDH_D2)
   D-lactate + Ubiquinone-8 => Pyruvate + Ubiquinol-8  (cytosol)
   Genes: HMPREF1347_RS04000

2. NADH dehydrogenase (menaquinone-8 & 0 protons) (NADH10)
   H+ + Menaquinone 8 + NADH => Menaquinol 8 + NAD+  (cytosol)
   Genes: HMPREF1347_RS14810 or WP_002287459.1

3. NADH dehydrogenase (ubiquinone-8 ) (NADH5)
   H+ + NADH + Ubiquinone-8 => NAD+ + Ubiquinol-8  (cytosol)
   Genes: WP_002287459.1 or HMPREF1347_RS14810

4. NADH dehydrogenase (demethylmenaquinone-8 & 0 protons) (NADH9)
   2-Demethylmenaquinone 8 + H+ + NADH => 2-Demethylmenaquinol 8 + NAD+  (cytosol)
   Genes: HMPREF1347_RS14810 or WP_002287459.1

5. Fumarate reductase (FRD7)
   Fumarate + Ubiquinol-8 => Ubiquinone-8 + Succinate  (cytosol)

6. Glycerol-3-phosphate dehydrogenase (ubiquinone-8) (G3PD5)
   Glycerol 3-phosphate + Ubiquinone-8 => Dihydroxyacetone phosphate + Ubiquinol-8  (cytosol)
   Genes: E6A31_RS08890 or E6A31_RS10220

7. L-Lactate dehydrogenase (ubiquinone) (L_LACD2), EC 1.1.2.3
   L-lactate + Ubiquinone-8 => Pyruvate + Ubiquinol-8  (cytosol)
   Genes: E6A31_RS12500 or HMPREF1347_RS14500 or HMPREF1347_RS11235 or E6A31_RS06465

8. L-Lactate dehydrogenase (menaquinone) (L_LACD3), EC 1.1.2.3
   L-lactate + Menaquinone 8 => Menaquinol 8 + Pyruvate  (cytosol)
   Genes: HMPREF1347_RS14500 or E6A31_RS12500 or E6A31_RS06465 or HMPREF1347_RS11235

9. NADH dehydrogenase (menaquinone-8 & 2 protons) (NADH7), EC 1.6.5.3
   3 H+ [cytosol] + Menaquinone 8 [cytosol] + NADH [cytosol] => 2 H+ [extracellular] + Menaquinol 8 [cytosol] + NAD+ [cytosol]
   Genes: WP_002376906.1

10. NADH dehydrogenase (demethylmenaquinone-8 & 2.8 protons) (NADH8), EC 1.6.5.3
   2-Demethylmenaquinone 8 [cytosol] + 3.8 H+ [cytosol] + NADH [cytosol] => 2-Demethylmenaquinol 8 [cytosol] + 2.8 H+ [extracellular] + NAD+ [cytosol]
   Genes: WP_002376906.1

Genes: HMPREF1347_RS04000, HMPREF1347_RS14810, WP_002287459.1, E6A31_RS08890, E6A31_RS10220, E6A31_RS12500, HMPREF1347_RS14500, HMPREF1347_RS11235, E6A31_RS06465, WP_002376906.1